Diaphorobacter-nitroreducens (paromita98/RECONSTRUCTION-OF-GENOME-SCALE-METABOLIC-MODEL): NAD salvage pathway V (PNC V cycle)
Organism: Diaphorobacter nitroreducens
7 reactions and 2 genes.

- ATP + Nicotinamide ribonucleotide <=> PPi + NAD in the cytosol. ATP:nicotinamide-nucleotide adenylyltransferase (EC 2.7.7.18), no gene assigned.
- H2O + Nicotinamide => NH3 + Niacin in the cytosol. Nicotinamide amidohydrolase (EC 3.5.1.19), no gene assigned.
- PRPP + Niacin => PPi + Nicotinate ribonucleotide in the cytosol. Nicotinate D-ribonucleotide:diphosphate phosphoribosyltransferase (EC 6.3.4.21, 2.4.2.11), encoded by NZ_CP016278_1_1580119_1578926.
- ATP + Nicotinate ribonucleotide <=> PPi + Deamido-NAD in the cytosol. ATP:nicotinamide-nucleotide adenylyltransferase (EC 2.7.7.18), no gene assigned.
- NH3 + ATP + Deamido-NAD => PPi + 2 H+ + NAD + AMP in the cytosol. deamido-NAD+:ammonia ligase (AMP-forming) (EC 6.3.5.1), encoded by NZ_CP016278_1_752675_754318.
- H2O + ATP + L-Glutamine + Deamido-NAD => PPi + 2 H+ + NAD + L-Glutamate + AMP in the cytosol. Deamido-NAD+:L-glutamine amido-ligase (AMP-forming) (EC 6.3.5.1), encoded by NZ_CP016278_1_752675_754318.
- H2O + ATP + PRPP + Niacin => PPi + Phosphate + H+ + ADP + Nicotinate ribonucleotide in the cytosol. nicotinic acid mononucleotide pyrophosphorylase (EC 6.3.4.21, 2.4.2.11), encoded by NZ_CP016278_1_1580119_1578926.

Genes: NZ_CP016278_1_752675_754318, NZ_CP016278_1_1580119_1578926